Pathway: Metabolic pathways - Trichomycterus rosablanca (part 2 of 12)
KEGG pathway trn01100
Organism: Trichomycterus rosablanca (Eukaryotes > Animals > Fishes > Siluriformes)
Projected from a reference pathway through KEGG orthologs, so not all of it need apply to this organism.

[Citrate cycle (TCA cycle, Krebs cycle) (module M00009, complete in this genome)]
2) Citrate <=> Isocitrate. Citrate <=> cis-Aconitate + H2O (R01325, EC 4.2.1.3). Catalysed by aconitate hydratase: aco1 (134311532), aco2 (134321396). Then: Isocitrate <=> cis-Aconitate + H2O (R01900, EC 4.2.1.3). Catalysed by aconitate hydratase: aco1, aco2. Alternatively: Citrate <=> Isocitrate (R01324, EC 4.2.1.3). Catalysed by aconitate hydratase: aco1, aco2.
3) Isocitrate <=> 2-Oxoglutarate. Isocitrate + NADP+ <=> Oxalosuccinate + NADPH + H+ (R01899, EC 1.1.1.42). Catalysed by isocitrate dehydrogenase: idh2 (134323689), idh1 (134324452). Then: Oxalosuccinate <=> 2-Oxoglutarate + CO2 (R00268, EC 1.1.1.42). Catalysed by isocitrate dehydrogenase: idh2, idh1. Alternatively: Isocitrate + NADP+ <=> 2-Oxoglutarate + CO2 + NADPH + H+ (R00267, EC 1.1.1.42). Catalysed by isocitrate dehydrogenase: idh2, idh1. Alternatively: Isocitrate + NAD+ <=> 2-Oxoglutarate + CO2 + NADH + H+ (R00709, EC 1.1.1.41). Catalysed by isocitrate dehydrogenase (NAD+): idh3a (134320642), idh3b (134330804), 134333336, idh3g (134333903).
4) 2-Oxoglutarate + Enzyme N6-(lipoyl)lysine => [Dihydrolipoyllysine-residue succinyltransferase] S-succinyldihydrolipoyllysine. 2-Oxoglutarate + Thiamin diphosphate <=> 3-Carboxy-1-hydroxypropyl-ThPP + CO2 (R00621, EC 1.2.4.2). Catalysed by 2-oxoglutarate dehydrogenase E1 component: ogdha (134318439), ogdhb (134332963). Then: 3-Carboxy-1-hydroxypropyl-ThPP + Enzyme N6-(lipoyl)lysine <=> [Dihydrolipoyllysine-residue succinyltransferase] S-succinyldihydrolipoyllysine + Thiamin diphosphate (R03316, EC 1.2.4.2). Catalysed by 2-oxoglutarate dehydrogenase E1 component: ogdha, ogdhb. Alternatively: 2-Oxoglutarate + Enzyme N6-(lipoyl)lysine <=> [Dihydrolipoyllysine-residue succinyltransferase] S-succinyldihydrolipoyllysine + CO2 (R01700, EC 1.2.4.2). Catalysed by 2-oxoglutarate dehydrogenase E1 component: ogdha, ogdhb.
5) [Dihydrolipoyllysine-residue succinyltransferase] S-succinyldihydrolipoyllysine => Succinyl-CoA + Enzyme N6-(dihydrolipoyl)lysine. Succinyl-CoA + Enzyme N6-(dihydrolipoyl)lysine <=> CoA + [Dihydrolipoyllysine-residue succinyltransferase] S-succinyldihydrolipoyllysine (R02570, EC 2.3.1.61). Catalysed by 2-oxoglutarate dehydrogenase E2 component (dihydrolipoamide succinyltransferase): dlst (134325406).
6) Enzyme N6-(dihydrolipoyl)lysine <=> Enzyme N6-(lipoyl)lysine. Enzyme N6-(dihydrolipoyl)lysine + NAD+ <=> Enzyme N6-(lipoyl)lysine + NADH + H+ (R07618, EC 1.8.1.4). Catalysed by dihydrolipoyl dehydrogenase: dldh (134310632).
7) Succinyl-CoA <=> Succinate. GTP + Succinate + CoA <=> GDP + Orthophosphate + Succinyl-CoA (R00432, EC 6.2.1.4). Catalysed by succinyl-CoA synthetase alpha subunit: suclg1 (134326338); succinyl-CoA synthetase beta subunit: suclg2 (134301620), sucla2 (134317065). Alternatively: ITP + Succinate + CoA <=> IDP + Orthophosphate + Succinyl-CoA (R00727, EC 6.2.1.4). Catalysed by succinyl-CoA synthetase alpha subunit: suclg1; succinyl-CoA synthetase beta subunit: suclg2, sucla2.
8) Succinate <=> Fumarate. Quinone + Succinate <=> Hydroquinone + Fumarate (R02164, EC 1.3.5.1). Catalysed by succinate dehydrogenase (ubiquinone) flavoprotein subunit: sdha (134330376); succinate dehydrogenase (ubiquinone) iron-sulfur subunit: sdhb (134301656); succinate dehydrogenase (ubiquinone) cytochrome b560 subunit: 134310033; succinate dehydrogenase (ubiquinone) membrane anchor subunit: sdhdb (134334676).
9) Fumarate <=> (S)-Malate. (S)-Malate <=> Fumarate + H2O (R01082, EC 4.2.1.2). Catalysed by fumarate hydratase, class II: fh (134321726).
10) (S)-Malate <=> Oxaloacetate. (S)-Malate + NAD+ <=> Oxaloacetate + NADH + H+ (R00342, EC 1.1.1.37). Catalysed by malate dehydrogenase: mdh1ab (134325218), mdh1aa (134328781); malate dehydrogenase: mdh2 (134332326).

[Pentose phosphate pathway (Pentose phosphate cycle) (module M00004, complete in this genome)]
1) beta-D-Glucose 6-phosphate <=> D-Glucono-1,5-lactone 6-phosphate. beta-D-Glucose 6-phosphate + NADP+ <=> D-Glucono-1,5-lactone 6-phosphate + NADPH + H+ (R02736, EC 1.1.1.363, 1.1.1.49). Catalysed by glucose-6-phosphate 1-dehydrogenase: 134333088, g6pd (134333089); hexose-6-phosphate dehydrogenase: h6pd (134316906). Alternatively: beta-D-Glucose 6-phosphate + NAD+ <=> D-Glucono-1,5-lactone 6-phosphate + NADH + H+ (R10907, EC 1.1.1.363). Catalysed by glucose-6-phosphate 1-dehydrogenase: 134333088, g6pd.
2) D-Glucono-1,5-lactone 6-phosphate <=> 6-Phospho-D-gluconate. D-Glucono-1,5-lactone 6-phosphate + H2O <=> 6-Phospho-D-gluconate (R02035, EC 3.1.1.31). Catalysed by 6-phosphogluconolactonase: pgls (134309197); hexose-6-phosphate dehydrogenase: h6pd.
3) 6-Phospho-D-gluconate <=> D-Ribulose 5-phosphate. 6-Phospho-D-gluconate + NADP+ <=> D-Ribulose 5-phosphate + CO2 + NADPH + H+ (R01528, EC 1.1.1.44). Catalysed by 6-phosphogluconate dehydrogenase: pgd (134333298). Alternatively: 6-Phospho-D-gluconate + NAD+ <=> D-Ribulose 5-phosphate + CO2 + NADH + H+ (R10221, EC 1.1.1.343). Catalysed by 6-phosphogluconate dehydrogenase: pgd.
4) D-Ribulose 5-phosphate <=> D-Xylulose 5-phosphate (R01529, EC 5.1.3.1). Catalysed by ribulose-phosphate 3-epimerase: rpe (134324127).
5) From the product of step 3: D-Ribulose 5-phosphate <=> D-Ribose 5-phosphate. D-Ribose 5-phosphate <=> D-Ribulose 5-phosphate (R01056, EC 5.3.1.6). Catalysed by ribose 5-phosphate isomerase A: rpia (134314481).
6) D-Ribose 5-phosphate + D-Xylulose 5-phosphate <=> Sedoheptulose 7-phosphate + D-Glyceraldehyde 3-phosphate. Sedoheptulose 7-phosphate + D-Glyceraldehyde 3-phosphate <=> D-Ribose 5-phosphate + D-Xylulose 5-phosphate (R01641, EC 2.2.1.1). Catalysed by transketolase: 134318337, tktb (134333344).
7) Sedoheptulose 7-phosphate + D-Glyceraldehyde 3-phosphate <=> D-Erythrose 4-phosphate + D-Fructose 6-phosphate (R08575, EC 2.2.1.2). Catalysed by transaldolase: taldo1 (134323617).
8) D-Erythrose 4-phosphate + D-Xylulose 5-phosphate <=> D-Fructose 6-phosphate + D-Glyceraldehyde 3-phosphate. D-Fructose 6-phosphate + D-Glyceraldehyde 3-phosphate <=> D-Erythrose 4-phosphate + D-Xylulose 5-phosphate (R01067, EC 2.2.1.1). Catalysed by transketolase: 134318337, tktb.
9) D-Fructose 6-phosphate <=> alpha-D-Glucose 6-phosphate. alpha-D-Glucose 6-phosphate <=> D-Fructose 6-phosphate (R13199, EC 5.3.1.9). Catalysed by glucose-6-phosphate isomerase: gpia (134310034), gpib (134323373).
10) alpha-D-Glucose 6-phosphate <=> beta-D-Glucose 6-phosphate (R02739, EC 5.3.1.9). Catalysed by glucose-6-phosphate isomerase: gpia, gpib.

[Glycolysis (Embden-Meyerhof pathway), glucose => pyruvate (module M00001, complete in this genome)]
1) alpha-D-Glucose <=> alpha-D-Glucose 6-phosphate. ATP + alpha-D-Glucose <=> ADP + alpha-D-Glucose 6-phosphate (R01786, EC 2.7.1.1, 2.7.1.2). Catalysed by hexokinase: 134307771, hkdc1 (134315254), hk2 (134335670); glucokinase: gck (134318454). Alternatively: alpha-D-Glucose + ADP <=> alpha-D-Glucose 6-phosphate + AMP (R09085, EC 2.7.1.147). Catalysed by ADP-dependent glucokinase: adpgk (134321474), adpgk2 (134325232).
2) alpha-D-Glucose 6-phosphate <=> D-Fructose 6-phosphate. Reaction R13199 (gpia, gpib), as in step 9 of module M00004.
3) D-Fructose 6-phosphate <=> D-Fructose 1,6-bisphosphate. ATP + D-Fructose 6-phosphate <=> ADP + D-Fructose 1,6-bisphosphate (R00756, EC 2.7.1.11). Catalysed by 6-phosphofructokinase 1: pfkpa (134309810), pfkmb (134317193), pfkla (134324615), pfklb (134331954), pfkma (134333952).
4) D-Fructose 1,6-bisphosphate <=> Glycerone phosphate + D-Glyceraldehyde 3-phosphate (R01068, EC 4.1.2.13). Catalysed by fructose-bisphosphate aldolase, class I: aldob (134319622), aldoab (134321191), aldocb (134330072), aldoca (134334131).
5) Glycerone phosphate <=> D-Glyceraldehyde 3-phosphate. D-Glyceraldehyde 3-phosphate <=> Glycerone phosphate (R01015, EC 5.3.1.1). Catalysed by triosephosphate isomerase (TIM): tpi1b (134310940).
6) D-Glyceraldehyde 3-phosphate <=> 3-Phospho-D-glyceroyl phosphate. D-Glyceraldehyde 3-phosphate + Orthophosphate + NAD+ <=> 3-Phospho-D-glyceroyl phosphate + NADH + H+ (R01061, EC 1.2.1.12). Catalysed by glyceraldehyde 3-phosphate dehydrogenase (phosphorylating): gapdh (134309977); glyceraldehyde-3-phosphate dehydrogenase (phosphorylating), spermatogenic: gapdhs (134300951).
7) 3-Phospho-D-glyceroyl phosphate <=> 3-Phospho-D-glycerate. ATP + 3-Phospho-D-glycerate <=> ADP + 3-Phospho-D-glyceroyl phosphate (R01512, EC 2.7.2.3). Catalysed by phosphoglycerate kinase: pgk1 (134330448).
8) 3-Phospho-D-glycerate <=> 2-Phospho-D-glycerate. 2-Phospho-D-glycerate <=> 3-Phospho-D-glycerate (R01518, EC 5.4.2.11). Catalysed by 2,3-bisphosphoglycerate-dependent phosphoglycerate mutase: pgam1a (134315153), pgam2 (134330786); bisphosphoglycerate/phosphoglycerate mutase: bpgm (134319054).
9) 2-Phospho-D-glycerate <=> Phosphoenolpyruvate. 2-Phospho-D-glycerate <=> Phosphoenolpyruvate + H2O (R00658, EC 4.2.1.11). Catalysed by enolase 1/2/3: 134303126, eno2 (134305205), eno1b (134316597), eno3 (134333410), eno1a (134333998); enolase 4: eno4 (134325057).
10) Phosphoenolpyruvate <=> Pyruvate. ATP + Pyruvate <=> ADP + Phosphoenolpyruvate (R00200, EC 2.7.1.40). Catalysed by pyruvate kinase: pklr (134310723), pkmb (134320997), pkma (134323611).

[O-glycan biosynthesis, mannose type (core M3) (module M00872, complete in this genome)]
1) Dolichyl phosphate D-mannose + [Protein]-L-serine <=> (Man)1 (Ser/Thr)1. Dolichyl phosphate D-mannose + [Protein]-L-serine <=> Dolichyl phosphate + G13027 (R07620, EC 2.4.1.109). Catalysed by dolichyl-phosphate-mannose-protein mannosyltransferase: pomt2 (134325114), pomt1 (134335403).
2) (Man)1 (Ser/Thr)1 <=> (GlcNAc)1 (Man)1 (Ser/Thr)1. UDP-N-acetyl-D-glucosamine + G13027 <=> UDP + G13087 (R11407, EC 2.4.1.312). Catalysed by protein O-mannose beta-1,4-N-acetylglucosaminyltransferase: pomgnt2 (134310594).
3) (GlcNAc)1 (Man)1 (Ser/Thr)1 <=> O-mannose core M3. G13087 + UDP-N-acetyl-D-galactosamine <=> O-mannose core M3 + UDP (R12292, EC 2.4.1.313). Catalysed by beta-1,3-N-acetylgalactosaminyltransferase 2: b3galnt2 (134314965).
4) O-mannose core M3 <=> Phospho-core M3. O-mannose core M3 + ATP <=> Phospho-core M3 + ADP (R12293, EC 2.7.1.183). Catalysed by glycoprotein-mannosyl O6-kinase: pomk (134314501).
5) New starting compound: CTP + D-Ribitol 5-phosphate <=> CDP-ribitol. CTP + D-Ribitol 5-phosphate <=> Diphosphate + CDP-ribitol (R02921, EC 2.7.7.40). Catalysed by D-ribitol-5-phosphate cytidylyltransferase: crppa (134334497).
6) CDP-ribitol + Phospho-core M3 <=> (GalNAc)1 (GlcNAc)1 (Man)1 (Rib-ol)1 (P)2 (Ser/Thr)1. Phospho-core M3 + CDP-ribitol <=> G13093 + CMP (R12294, EC 2.7.8.-). Catalysed by fukutin: fktn (134303632).
7) (GalNAc)1 (GlcNAc)1 (Man)1 (Rib-ol)1 (P)2 (Ser/Thr)1 <=> (GalNAc)1 (GlcNAc)1 (Man)1 (Rib-ol)2 (P)3 (Ser/Thr)1. G13093 + CDP-ribitol <=> G13094 + CMP (R12295, EC 2.7.8.-). Catalysed by fukutin-related protein: fkrp (134334466).
8) (GalNAc)1 (GlcNAc)1 (Man)1 (Rib-ol)2 (P)3 (Ser/Thr)1 <=> (GalNAc)1 (GlcNAc)1 (Man)1 (Rib-ol)2 (Xyl)1 (P)3 (Ser/Thr)1. UDP-D-xylose + G13094 <=> UDP + G13095 (R12244, EC 2.4.2.61). Catalysed by alpha-dystroglycan beta1,4-xylosyltransferase: rxylt1 (134322870).
9) (GalNAc)1 (GlcNAc)1 (Man)1 (Rib-ol)2 (Xyl)1 (P)3 (Ser/Thr)1 <=> (GalNAc)1 (GlcA)1 (GlcNAc)1 (Man)1 (Rib-ol)2 (Xyl)1 (P)3 (Ser/Thr)1. G13095 + UDP-D-glucuronate <=> G13096 + UDP (R12296, EC 2.4.1.-). Catalysed by beta-1,4-glucuronyltransferase 1: b4gat1 (134311725).
10) (GalNAc)1 (GlcA)1 (GlcNAc)1 (Man)1 (Rib-ol)2 (Xyl)1 (P)3 (Ser/Thr)1 <=> (GalNAc)1 (GlcA)1 (GlcNAc)1 (Man)1 (Rib-ol)2 (Xyl)2 (P)3 (Ser/Thr)1. G13096 + UDP-D-xylose <=> G13097 + UDP (R12297, EC 2.4.2.-). Catalysed by glycosyltransferase-like protein LARGE: 134315589.
11) (GalNAc)1 (GlcA)1 (GlcNAc)1 (Man)1 (Rib-ol)2 (Xyl)2 (P)3 (Ser/Thr)1 <=> (GalNAc)1 (GlcA)2 (GlcNAc)1 (Man)1 (Rib-ol)2 (Xyl)2 (P)3 (Ser/Thr)1. G13097 + UDP-D-glucuronate <=> G13098 + UDP (R12298, EC 2.4.1.-). Catalysed by glycosyltransferase-like protein LARGE: 134315589.

[Lysine degradation, lysine => saccharopine => acetoacetyl-CoA (module M00032, complete in this genome)]
1) L-Lysine <=> N6-(L-1,3-Dicarboxypropyl)-L-lysine. N6-(L-1,3-Dicarboxypropyl)-L-lysine + NADP+ + H2O <=> L-Lysine + 2-Oxoglutarate + NADPH + H+ (R00716, EC 1.5.1.8). Catalysed by alpha-aminoadipic semialdehyde synthase: aass (134310725).
2) N6-(L-1,3-Dicarboxypropyl)-L-lysine <=> L-2-Aminoadipate 6-semialdehyde. N6-(L-1,3-Dicarboxypropyl)-L-lysine + NAD+ + H2O <=> L-Glutamate + L-2-Aminoadipate 6-semialdehyde + NADH + H+ (R02313, EC 1.5.1.9). Catalysed by alpha-aminoadipic semialdehyde synthase: aass.
3) L-2-Aminoadipate 6-semialdehyde <=> L-2-Aminoadipate. L-2-Aminoadipate 6-semialdehyde + NAD+ + H2O <=> L-2-Aminoadipate + NADH + H+ (R03102, EC 1.2.1.31). Catalysed by aldehyde dehydrogenase family 7 member A1: aldh7a1 (134332216). Alternatively: L-2-Aminoadipate 6-semialdehyde + NADP+ + H2O <=> L-2-Aminoadipate + NADPH + H+ (R03103, EC 1.2.1.31). Catalysed by aldehyde dehydrogenase family 7 member A1: aldh7a1.
4) L-2-Aminoadipate <=> 2-Oxoadipate. L-2-Aminoadipate + 2-Oxoglutarate <=> 2-Oxoadipate + L-Glutamate (R01939, EC 2.6.1.39). Catalysed by kynurenine/2-aminoadipate aminotransferase: 134311723.
5) 2-Oxoadipate + Enzyme N6-(lipoyl)lysine => [Dihydrolipoyllysine-residue succinyltransferase] S-glutaryldihydrolipoyllysine. 2-Oxoadipate + Enzyme N6-(lipoyl)lysine <=> [Dihydrolipoyllysine-residue succinyltransferase] S-glutaryldihydrolipoyllysine + CO2 (R01940, EC 1.2.4.-). Catalysed by 2-oxoadipate dehydrogenase E1 component: dhtkd1 (134311640). Alternatively: 2-Oxoadipate + Thiamin diphosphate <=> 4-Carboxy-1-hydroxybutyryl-ThPP + CO2 (R13166, EC 1.2.4.-). Catalysed by 2-oxoadipate dehydrogenase E1 component: dhtkd1. Then: 4-Carboxy-1-hydroxybutyryl-ThPP + Enzyme N6-(lipoyl)lysine <=> [Dihydrolipoyllysine-residue succinyltransferase] S-glutaryldihydrolipoyllysine + Thiamin diphosphate (R13167, EC 1.2.4.-). Catalysed by 2-oxoadipate dehydrogenase E1 component: dhtkd1.
6) [Dihydrolipoyllysine-residue succinyltransferase] S-glutaryldihydrolipoyllysine => Glutaryl-CoA. Glutaryl-CoA + Enzyme N6-(dihydrolipoyl)lysine <=> CoA + [Dihydrolipoyllysine-residue succinyltransferase] S-glutaryldihydrolipoyllysine (R02571, EC 2.3.1.61). Catalysed by 2-oxoglutarate dehydrogenase E2 component (dihydrolipoamide succinyltransferase): dlst.
* Alternative to steps 5-6: 2-Oxoadipate <=> Glutaryl-CoA. 2-Oxoadipate + CoA + NAD+ <=> Glutaryl-CoA + CO2 + NADH + H+ (R01933, EC 1.2.1.-). Catalysed by dihydrolipoyl dehydrogenase: dldh; 2-oxoglutarate dehydrogenase E2 component (dihydrolipoamide succinyltransferase): dlst; 2-oxoadipate dehydrogenase E1 component: dhtkd1.
7) New starting compound: Enzyme N6-(dihydrolipoyl)lysine <=> Enzyme N6-(lipoyl)lysine. Reaction R07618 (dldh), as in step 6 of module M00009.
8) From the product of step 6: Glutaryl-CoA <=> Crotonoyl-CoA. Glutaryl-CoA + Electron-transferring flavoprotein <=> Crotonoyl-CoA + Reduced electron-transferring flavoprotein + CO2 (R02488, EC 1.3.8.6). Catalysed by glutaryl-CoA dehydrogenase: gcdhb (134336083).
9) Crotonoyl-CoA <=> (S)-3-Hydroxybutanoyl-CoA. Reaction R03026 (echs1, ehhadh, hadhaa, hadhab), as in step 26 of module M00087.
10) (S)-3-Hydroxybutanoyl-CoA <=> Acetoacetyl-CoA. Reaction R01975 (hadh, ehhadh), as in step 27 of module M00087.

[Methionine salvage pathway (module M00034, complete in this genome)]
1) L-Methionine <=> S-Adenosyl-L-methionine. Orthophosphate + Diphosphate + S-Adenosyl-L-methionine <=> ATP + L-Methionine + H2O (R00177, EC 2.5.1.6). Catalysed by S-adenosylmethionine synthetase: mat1a (134315111), mat2b (134330425), mat2al (134332535), mat2aa (134332563).
2) S-Adenosyl-L-methionine <=> S-Adenosylmethioninamine. S-Adenosyl-L-methionine + H+ <=> S-Adenosylmethioninamine + CO2 (R00178, EC 4.1.1.50). Catalysed by S-adenosylmethionine decarboxylase: amd1 (134320436).
3) S-Adenosylmethioninamine <=> 5'-Methylthioadenosine. S-Adenosylmethioninamine + Putrescine <=> 5'-Methylthioadenosine + Spermidine (R01920, EC 2.5.1.16). Catalysed by spermidine synthase: srm (134333637).
4) 5'-Methylthioadenosine <=> 5-Methylthio-D-ribose. Reaction R01401. No gene is listed for this step.
5) 5-Methylthio-D-ribose <=> S-Methyl-5-thio-D-ribose 1-phosphate. Reaction R04143. No gene is listed for this step.
* Alternative to steps 4-5: 5'-Methylthioadenosine <=> S-Methyl-5-thio-D-ribose 1-phosphate. 5'-Methylthioadenosine + Orthophosphate <=> Adenine + S-Methyl-5-thio-D-ribose 1-phosphate (R01402, EC 2.4.2.28). Catalysed by 5'-methylthioadenosine phosphorylase: mtap (134314759); purine-nucleoside/S-methyl-5'-thioadenosine phosphorylase / adenosine deaminase: lacc1 (134324192).
6) S-Methyl-5-thio-D-ribose 1-phosphate <=> S-Methyl-5-thio-D-ribulose 1-phosphate (R04420, EC 5.3.1.23). Catalysed by methylthioribose-1-phosphate isomerase: mri1 (134307525).
7) S-Methyl-5-thio-D-ribulose 1-phosphate <=> 2,3-Diketo-5-methylthiopentyl-1-phosphate. S-Methyl-5-thio-D-ribulose 1-phosphate <=> 2,3-Diketo-5-methylthiopentyl-1-phosphate + H2O (R07392, EC 4.2.1.109). Catalysed by methylthioribulose-1-phosphate dehydratase: apip (134304058).
8) 2,3-Diketo-5-methylthiopentyl-1-phosphate <=> 2-Hydroxy-3-keto-5-methylthiopentenyl-1-phosphate. Reaction R07393. No gene is listed for this step.
9) 2-Hydroxy-3-keto-5-methylthiopentenyl-1-phosphate <=> 1,2-Dihydroxy-5-(methylthio)pent-1-en-3-one. Reaction R07394. No gene is listed for this step.
* Alternative to steps 8-9: 2,3-Diketo-5-methylthiopentyl-1-phosphate <=> 1,2-Dihydroxy-5-(methylthio)pent-1-en-3-one. 2,3-Diketo-5-methylthiopentyl-1-phosphate + H2O <=> 1,2-Dihydroxy-5-(methylthio)pent-1-en-3-one + Orthophosphate (R07395, EC 3.1.3.77). Catalysed by enolase-phosphatase E1: enoph1 (134332386).
10) 1,2-Dihydroxy-5-(methylthio)pent-1-en-3-one <=> 4-Methylthio-2-oxobutanoic acid. 1,2-Dihydroxy-5-(methylthio)pent-1-en-3-one + Oxygen <=> 4-Methylthio-2-oxobutanoic acid + Formate (R07364, EC 1.13.11.54). Catalysed by 1,2-dihydroxy-3-keto-5-methylthiopentene dioxygenase: adi1 (134325039).
11) 4-Methylthio-2-oxobutanoic acid <=> L-Methionine. 4-Methylthio-2-oxobutanoic acid + L-Glutamate <=> L-Methionine + 2-Oxoglutarate (R07396, EC 2.6.1.5). Catalysed by tyrosine aminotransferase: tat (134322872).

[Leucine degradation, leucine => acetoacetate + acetyl-CoA (module M00036, complete in this genome)]
1) L-Leucine <=> 4-Methyl-2-oxopentanoate. L-Leucine + 2-Oxoglutarate <=> 4-Methyl-2-oxopentanoate + L-Glutamate (R01090, EC 2.6.1.42). Catalysed by branched-chain amino acid aminotransferase: bcat2 (134300252), bcat1 (134314830).
2) 4-Methyl-2-oxopentanoate + Enzyme N6-(lipoyl)lysine => [Dihydrolipoyllysine-residue (2-methylpropanoyl)transferase] S-(3-methylbutanoyl)dihydrolipoyllysine. 4-Methyl-2-oxopentanoate + Thiamin diphosphate <=> 3-Methyl-1-hydroxybutyl-ThPP + CO2 (R07601, EC 1.2.4.4). Catalysed by 2-oxoisovalerate dehydrogenase E1 component subunit alpha: bckdha (134323595); 2-oxoisovalerate dehydrogenase E1 component subunit beta: bckdhb (134310507). Then: 3-Methyl-1-hydroxybutyl-ThPP + Enzyme N6-(lipoyl)lysine <=> [Dihydrolipoyllysine-residue (2-methylpropanoyl)transferase] S-(3-methylbutanoyl)dihydrolipoyllysine + Thiamin diphosphate (R07602, EC 1.2.4.4). Catalysed by 2-oxoisovalerate dehydrogenase E1 component subunit alpha: bckdha; 2-oxoisovalerate dehydrogenase E1 component subunit beta: bckdhb.
3) [Dihydrolipoyllysine-residue (2-methylpropanoyl)transferase] S-(3-methylbutanoyl)dihydrolipoyllysine <=> 3-Methylbutanoyl-CoA + Enzyme N6-(dihydrolipoyl)lysine. 3-Methylbutanoyl-CoA + Enzyme N6-(dihydrolipoyl)lysine <=> CoA + [Dihydrolipoyllysine-residue (2-methylpropanoyl)transferase] S-(3-methylbutanoyl)dihydrolipoyllysine (R04097, EC 2.3.1.168). Catalysed by 2-oxoisovalerate dehydrogenase E2 component (dihydrolipoyl transacylase): dbt (134331244).
4) Enzyme N6-(dihydrolipoyl)lysine <=> Enzyme N6-(lipoyl)lysine. Reaction R07618 (dldh), as in step 6 of module M00009.
5) From the product of step 3: 3-Methylbutanoyl-CoA <=> 3-Methylcrotonyl-CoA. 3-Methylbutanoyl-CoA + FAD <=> 3-Methylcrotonyl-CoA + FADH2 (R04095, EC 1.3.8.4, 1.3.8.7). Catalysed by acyl-CoA dehydrogenase: acadm; isovaleryl-CoA dehydrogenase: ivd (134324897).
6) 3-Methylcrotonyl-CoA <=> 3-Methylglutaconyl-CoA. ATP + 3-Methylcrotonyl-CoA + HCO3- <=> ADP + Orthophosphate + 3-Methylglutaconyl-CoA (R04138, EC 6.4.1.4). Catalysed by 3-methylcrotonyl-CoA carboxylase alpha subunit: mccc1 (134331450); 3-methylcrotonyl-CoA carboxylase beta subunit: si:ch211-198n5.11 (134317691), mccc2 (134335135).
7) 3-Methylglutaconyl-CoA <=> (S)-3-Hydroxy-3-methylglutaryl-CoA. (S)-3-Hydroxy-3-methylglutaryl-CoA <=> 3-Methylglutaconyl-CoA + H2O (R02085, EC 4.2.1.18). Catalysed by methylglutaconyl-CoA hydratase: auh (134332351).
8) (S)-3-Hydroxy-3-methylglutaryl-CoA <=> Acetoacetate. (S)-3-Hydroxy-3-methylglutaryl-CoA <=> Acetyl-CoA + Acetoacetate (R01360, EC 4.1.3.4). Catalysed by hydroxymethylglutaryl-CoA lyase: hmgcl (134325508).

[Gluconeogenesis, oxaloacetate => fructose-6P (module M00003, complete in this genome)]
1) Oxaloacetate <=> Phosphoenolpyruvate. GTP + Oxaloacetate <=> GDP + Phosphoenolpyruvate + CO2 (R00431, EC 4.1.1.32). Catalysed by phosphoenolpyruvate carboxykinase (GTP): pck2 (134309774), pck1 (134316987). Alternatively: ITP + Oxaloacetate <=> IDP + Phosphoenolpyruvate + CO2 (R00726, EC 4.1.1.32). Catalysed by phosphoenolpyruvate carboxykinase (GTP): pck2, pck1.
2) Phosphoenolpyruvate <=> 2-Phospho-D-glycerate. Reaction R00658 (134303126, eno2, eno1b, eno3, eno1a, eno4), as in step 9 of module M00001.
3) 2-Phospho-D-glycerate <=> 3-Phospho-D-glycerate. Reaction R01518 (pgam1a, pgam2, bpgm), as in step 8 of module M00001.
4) 3-Phospho-D-glycerate <=> 3-Phospho-D-glyceroyl phosphate. Reaction R01512 (pgk1), as in step 7 of module M00001.
5) 3-Phospho-D-glyceroyl phosphate <=> D-Glyceraldehyde 3-phosphate. Reaction R01061 (gapdh, gapdhs), as in step 6 of module M00001.
6) D-Glyceraldehyde 3-phosphate <=> Glycerone phosphate. Reaction R01015 (tpi1b), as in step 5 of module M00001.
7) Glycerone phosphate + D-Glyceraldehyde 3-phosphate <=> D-Fructose 1,6-bisphosphate. Reaction R01068 (aldob, aldoab, aldocb, aldoca), as in step 4 of module M00001.
8) D-Fructose 1,6-bisphosphate <=> D-Fructose 6-phosphate. D-Fructose 1,6-bisphosphate + H2O <=> D-Fructose 6-phosphate + Orthophosphate (R00762, EC 3.1.3.11). Catalysed by fructose-1,6-bisphosphatase I: fbp2 (134335122), fbp1a (134335130).

[Adenine ribonucleotide degradation, AMP => Urate (module M00958, complete in this genome)]
1) AMP <=> IMP. AMP + H2O <=> IMP + Ammonia (R00181, EC 3.5.4.6). Catalysed by AMP deaminase: ampd2b (134318177), ampd1 (134318283), ampd3b (134323271), ampd3a (134331166).
2) IMP <=> Inosine. IMP + H2O <=> Inosine + Orthophosphate (R01126, EC 3.1.3.5). Catalysed by 5'-nucleotidase: 134309803, nt5c2a (134314835), 134320186, 134320912, 134321529, nt5c1ab (134325167), nt5c2b (134328287), nt5c2l1 (134332286), nt5c1aa (134332819); 5'-nucleotidase: nt5e (134320823).
3) From the substrate of step 1: AMP <=> Adenosine. AMP + H2O <=> Adenosine + Orthophosphate (R00183, EC 3.1.3.5). Catalysed by 5'-nucleotidase: 134309803, nt5c2a, 134320186, 134320912, 134321529, nt5c1ab, nt5c2b, nt5c2l1, nt5c1aa; 5'-nucleotidase: nt5e.
4) Adenosine <=> Inosine. Adenosine + H2O <=> Inosine + Ammonia (R01560, EC 3.5.4.4). Catalysed by adenosine deaminase: ada (134333517); purine-nucleoside/S-methyl-5'-thioadenosine phosphorylase / adenosine deaminase: lacc1; adenosine deaminase CECR1: ada2a (134319544), ada2b (134323355).
5) Inosine <=> Hypoxanthine. Inosine + Orthophosphate <=> Hypoxanthine + alpha-D-Ribose 1-phosphate (R01863, EC 2.4.2.1). Catalysed by purine-nucleoside phosphorylase: pnp4a (134301734), pnp5b (134302588), pnp4b (134309879), pnp5a (134312435), pnp6 (134322781); purine-nucleoside/S-methyl-5'-thioadenosine phosphorylase / adenosine deaminase: lacc1.
6) Hypoxanthine <=> Xanthine. Hypoxanthine + NAD+ + H2O <=> Xanthine + NADH + H+ (R01768, EC 1.17.1.4). Catalysed by xanthine dehydrogenase/oxidase: xdh (134325425). Alternatively: Hypoxanthine + Oxygen + H2O <=> Xanthine + Hydrogen peroxide (R01769, EC 1.17.3.2). Catalysed by xanthine dehydrogenase/oxidase: xdh.
7) Xanthine <=> Urate. Xanthine + NAD+ + H2O <=> Urate + NADH + H+ (R02103, EC 1.17.1.4). Catalysed by xanthine dehydrogenase/oxidase: xdh. Alternatively: Xanthine + H2O + Oxygen <=> Urate + Hydrogen peroxide (R02107, EC 1.17.3.2). Catalysed by xanthine dehydrogenase/oxidase: xdh.

[Deoxyribonucleotide biosynthesis, ADP/GDP/CDP/UDP => dATP/dGTP/dCTP/dUTP (module M00053, complete in this genome)]
1) ADP <=> dADP. dADP + Thioredoxin disulfide + H2O <=> Thioredoxin + ADP (R02017, EC 1.17.4.1). Catalysed by ribonucleoside-diphosphate reductase subunit M1: rrm1 (134330409); ribonucleoside-diphosphate reductase subunit M2: 134320108, rrm2b (134332883).
2) dADP <=> dATP. ATP + dADP <=> ADP + dATP (R01137, EC 2.7.4.6). Catalysed by nucleoside-diphosphate kinase: nme7 (134316790), nme6 (134320049), 134327562, nme3 (134335860), nme4 (134335938); adenylate/nucleoside-diphosphate kinase: ak9 (134334211).
3) New starting compound: GDP <=> dGDP. dGDP + Thioredoxin disulfide + H2O <=> GDP + Thioredoxin (R02019, EC 1.17.4.1). Catalysed by ribonucleoside-diphosphate reductase subunit M1: rrm1; ribonucleoside-diphosphate reductase subunit M2: 134320108, rrm2b.
4) dGDP <=> dGTP. ATP + dGDP <=> ADP + dGTP (R01857, EC 2.7.4.6). Catalysed by nucleoside-diphosphate kinase: nme7, nme6, 134327562, nme3, nme4; adenylate/nucleoside-diphosphate kinase: ak9.
5) New starting compound: CDP <=> dCDP. dCDP + Thioredoxin disulfide + H2O <=> Thioredoxin + CDP (R02024, EC 1.17.4.1). Catalysed by ribonucleoside-diphosphate reductase subunit M1: rrm1; ribonucleoside-diphosphate reductase subunit M2: 134320108, rrm2b.
6) dCDP <=> dCTP. ATP + dCDP <=> ADP + dCTP (R02326, EC 2.7.4.6). Catalysed by nucleoside-diphosphate kinase: nme7, nme6, 134327562, nme3, nme4; adenylate/nucleoside-diphosphate kinase: ak9.
7) New starting compound: UDP <=> dUDP. dUDP + Thioredoxin disulfide + H2O <=> Thioredoxin + UDP (R02018, EC 1.17.4.1). Catalysed by ribonucleoside-diphosphate reductase subunit M1: rrm1; ribonucleoside-diphosphate reductase subunit M2: 134320108, rrm2b.
8) dUDP <=> dUTP. ATP + dUDP <=> ADP + dUTP (R02331, EC 2.7.4.6). Catalysed by nucleoside-diphosphate kinase: nme7, nme6, 134327562, nme3, nme4; adenylate/nucleoside-diphosphate kinase: ak9.

[Glucuronate pathway (uronate pathway) (module M00014, complete in this genome)]
1) UDP-glucose <=> UDP-glucuronate. UDP-glucose + H2O + 2 NAD+ <=> UDP-glucuronate + 2 NADH + 2 H+ (R00286, EC 1.1.1.22). Catalysed by UDPglucose 6-dehydrogenase: ugdh (134326987).
2) UDP-glucuronate <=> beta-D-Glucuronoside. UDP-glucuronate + ROH <=> UDP + beta-D-Glucuronoside (R01383, EC 2.4.1.17). Catalysed by glucuronosyltransferase: 134310897, ugt5e1 (134318598), 134324366.
3) beta-D-Glucuronoside <=> D-Glucuronate. H2O + beta-D-Glucuronoside <=> D-Glucuronate + Alcohol (R01478, EC 3.2.1.31). Catalysed by beta-glucuronidase: gusb (134303384); klotho: kl (134332948).
4) D-Glucuronate <=> L-Gulonate. L-Gulonate + NADP+ <=> D-Glucuronate + NADPH + H+ (R01481, EC 1.1.1.2). Catalysed by alcohol dehydrogenase (NADP+): akr1a1b (134316677).
5) L-Gulonate <=> 3-Dehydro-L-gulonate. L-Gulonate + NAD+ <=> 3-Dehydro-L-gulonate + NADH + H+ (R02640, EC 1.1.1.45). Catalysed by L-gulonate 3-dehydrogenase: cryl1 (134324202).
6) 3-Dehydro-L-gulonate <=> L-Xylulose. Reaction R01905. No gene is listed for this step.
7) L-Xylulose <=> Xylitol. Xylitol + NADP+ <=> L-Xylulose + NADPH + H+ (R01904, EC 1.1.1.10). Catalysed by L-xylulose reductase: dcxr (134321198).
8) Xylitol <=> D-Xylulose. Xylitol + NAD+ <=> D-Xylulose + NADH + H+ (R01896, EC 1.1.1.14). Catalysed by L-iditol 2-dehydrogenase: sord (134304175).
9) D-Xylulose <=> D-Xylulose 5-phosphate. ATP + D-Xylulose <=> ADP + D-Xylulose 5-phosphate (R01639, EC 2.7.1.17). Catalysed by xylulokinase: xylb (134309853).

[N-glycan biosynthesis, complex type (module M00075, complete in this genome)]
1) (GlcNAc)3 (Man)5 (Asn)1 <=> (GlcNAc)3 (Man)3 (Asn)1. G00013 + 2 H2O <=> G00014 + 2 alpha-D-Mannose (R05984, EC 3.2.1.114). Catalysed by alpha-mannosidase II: man2a2 (134309856).
2) (GlcNAc)3 (Man)3 (Asn)1 <=> (GlcNAc)4 (Man)3 (Asn)1. UDP-N-acetyl-D-glucosamine + G00014 <=> UDP + G00015 (R05985, EC 2.4.1.143). Catalysed by alpha-1,6-mannosyl-glycoprotein beta-1,2-N-acetylglucosaminyltransferase: mgat2 (134320714).
3) (GlcNAc)4 (Man)3 (Asn)1 <=> (GlcNAc)5 (Man)3 (Asn)1. Reaction R05986. No gene is listed for this step.
4) From the product of step 2: (GlcNAc)4 (Man)3 (Asn)1 <=> (GlcNAc)5 (Man)3 (Asn)1. UDP-N-acetyl-D-glucosamine + G00015 <=> UDP + G00020 (R05987, EC 2.4.1.145). Catalysed by alpha-1,3-mannosylglycoprotein beta-1,4-N-acetylglucosaminyltransferase A/B: zgc:154054 (134318699), mgat4b (134319598), mgat4a (134323910).
5) (GlcNAc)5 (Man)3 (Asn)1 <=> (GlcNAc)6 (Man)3 (Asn)1. UDP-N-acetyl-D-glucosamine + G00020 <=> UDP + G00021 (R05991, EC 2.4.1.155). Catalysed by alpha-1,3(6)-mannosylglycoprotein beta-1,6-N-acetyl-glucosaminyltransferase: mgat5 (134303963); mannosyl alpha-1,6-glycoprotein beta-1,6-N-acetyl-glucosaminyltransferase, isozyme B: mgat5b (134336267).
6) (GlcNAc)6 (Man)3 (Asn)1 <=> (GlcNAc)7 (Man)3 (Asn)1. UDP-N-acetyl-D-glucosamine + G00021 <=> UDP + G00022 (R05992, EC 2.4.1.201). Catalysed by alpha-1,3-mannosylglycoprotein beta-1,4-N-acetylglucosaminyltransferase C: mgat4c (134323275), 134323278, zgc:101663 (134333218).
7) From the product of step 2: (GlcNAc)4 (Man)3 (Asn)1 <=> Core fucose. GDP-L-fucose + G00015 <=> GDP + Core fucose (R05988, EC 2.4.1.68). Catalysed by glycoprotein 6-alpha-L-fucosyltransferase: fut8b (134320347), fut8a (134325225).
8) Core fucose <=> (Gal)2 (GlcNAc)4 (LFuc)1 (Man)3 (Asn)1. 2 UDP-D-galactose + Core fucose <=> 2 UDP + G00017 (R05989, EC 2.4.1.38). Catalysed by beta-1,4-galactosyltransferase 1: b4galt1 (134326046), b4galt1l (134335804); beta-1,4-galactosyltransferase 2: b4galt2 (134312178); beta-1,4-galactosyltransferase 3: si:dkey-199f5.8 (134300998), b4galt3 (134333187).
9) (Gal)2 (GlcNAc)4 (LFuc)1 (Man)3 (Asn)1 <=> DS 3. 2 CMP-N-acetylneuraminate + G00017 <=> 2 CMP + DS 3 (R05990, EC 2.4.3.1). Catalysed by beta-galactoside alpha-2,6-sialyltransferase (sialyltransferase 1): st6gal1 (134330882).

[Heparan sulfate degradation (module M00078, complete in this genome)]
1) Heparan sulfate <=> (GlcA)2 (GlcN)1 (GlcNAc)1 (LIdoA)1 (S)4. Heparan sulfate + H2O <=> Heparan sulfate + G13034 (R07811, EC 3.2.1.166, 3.2.1.-). Catalysed by heparanase: hpse (134330742); heparanase 2: hpse2 (134314545).
2) (GlcA)2 (GlcN)1 (GlcNAc)1 (LIdoA)1 (S)4 <=> (GlcA)2 (GlcN)1 (GlcNAc)1 (LIdoA)1 (S)3. G13034 + H2O <=> G13035 + Sulfate (R07812, EC 3.1.6.13). Catalysed by iduronate 2-sulfatase: ids (134319607).
3) (GlcA)2 (GlcN)1 (GlcNAc)1 (LIdoA)1 (S)3 <=> (GlcA)2 (GlcN)1 (GlcNAc)1 (S)3. G13035 + H2O <=> G13036 + L-Iduronic acid (R07813, EC 3.2.1.76). Catalysed by L-iduronidase: idua (134335457).
4) (GlcA)2 (GlcN)1 (GlcNAc)1 (S)3 <=> (GlcA)2 (GlcN)1 (GlcNAc)1 (S)2. G13036 + H2O <=> G13037 + Sulfate (R07814, EC 3.10.1.1). Catalysed by N-sulfoglucosamine sulfohydrolase: sgsh (134303998).
5) (GlcA)2 (GlcN)1 (GlcNAc)1 (S)2 <=> (GlcA)2 (GlcNAc)2 (S)2. Acetyl-CoA + G13037 <=> CoA + G13038 (R07815, EC 2.3.1.78). Catalysed by heparan-alpha-glucosaminide N-acetyltransferase: hgsnat (134327108).
6) (GlcA)2 (GlcNAc)2 (S)2 <=> (GlcA)2 (GlcNAc)1 (S)2. G13038 + H2O <=> G13039 + N-Acetyl-D-glucosamine (R07816, EC 3.2.1.50). Catalysed by alpha-N-acetylglucosaminidase: naglu (134310301).
7) (GlcA)2 (GlcNAc)1 (S)2 <=> (GlcA)2 (GlcNAc)1 (S)1. Reaction R07817. No gene is listed for this step.
8) (GlcA)2 (GlcNAc)1 (S)1 <=> (GlcA)1 (GlcNAc)1 (S)1. G13040 + H2O <=> G09660 + D-Glucuronate (R07818, EC 3.2.1.31). Catalysed by beta-glucuronidase: gusb.
9) (GlcA)1 (GlcNAc)1 (S)1 <=> (GlcA)1 (GlcNAc)1. G09660 + H2O <=> G02632 + Sulfate (R07819, EC 3.1.6.14). Catalysed by N-acetylglucosamine-6-sulfatase: gnsa (134324635), gnsb (134332924).
